MetaCyc:pentose phosphate pathway (non-oxidative branch) I in Arabidopsis thaliana
Subsystem of Model Exported from COBRA Toolbox (emilpaulitz/PCM), a genome-scale metabolic model of Arabidopsis thaliana. It holds 3 reactions and 10 genes.

- Ribulose 5-phosphate ⇌ Xylulose 5-phosphate in the chloroplast. D-Ribulose-5-phosphate 3-epimerase (EC 5.1.3.1), encoded by LOC100274365 or LOC100282201 or lcl_NC_050096.1_prot_NP_001142197.1_705 or lcl_NC_050096.1_prot_XP_020403941.2_706. Rhea 13677, 13678; KEGG R01529; MetaNetX MNXR104083.
- D-Fructose 6-phosphate + Glyceraldehyde 3-phosphate ⇌ 2 H+, proton + Xylulose 5-phosphate + Erythrose 4-phosphate in the chloroplast. D-Fructose 6-phosphate:D-glyceraldehyde-3-phosphate glycolaldehyde transferase (EC 2.2.1.1), encoded by lcl_NC_050104.1_prot_NP_001145984.1_799 or lcl_NC_050104.1_prot_XP_008658482.2_800. Rhea 27626, 27627; KEGG R01067; MetaNetX MNXR106812.
- 2 H+, proton + Glyceraldehyde 3-phosphate + Sedoheptulose 7-phosphate ⇌ D-Fructose 6-phosphate + Erythrose 4-phosphate in the chloroplast. sedoheptulose-7-phosphate:D-glyceraldehyde-3-phosphate glyceronetransferase (EC 2.2.1.2), encoded by LOC100284080 or LOC100284307 or lcl_NC_050098.1_prot_NP_001150674.1_3081 or lcl_NC_050103.1_prot_NP_001150450.1_3958. Rhea 17053, 17054; KEGG R08575; MetaNetX MNXR112107.

Genes: lcl_NC_050104.1_prot_NP_001145984.1_799, lcl_NC_050104.1_prot_XP_008658482.2_800, LOC100274365, LOC100282201, lcl_NC_050096.1_prot_NP_001142197.1_705, lcl_NC_050096.1_prot_XP_020403941.2_706, LOC100284080, LOC100284307, lcl_NC_050098.1_prot_NP_001150674.1_3081, lcl_NC_050103.1_prot_NP_001150450.1_3958